One subsystem of Path2Models BMID000000140423, a genome-scale metabolic model of Pseudomonas putida (strain GB-1): 28 reactions and 43 genes.
The model assigns no subsystems; reactions are grouped by the KEGG pathway of their KEGG reaction, so a group may be only a fragment of its pathway. Arrows are two-way because the pipeline did not curate directions.

reaction | equation | compartment | EC | gene rule | PMID
Maleate cis-trans-isomerase | fumarate(2-) <-> maleate(2-) | intracellular | 5.2.1.1 | PputGB1_3577 or MetaCyc_GIXB_3638_MONOMER | -
maleamate amidohydrolase | H2O + maleamate <-> maleate(2-) + NH4(+) | intracellular | 3.5.1.107 | PputGB1_3576 or MetaCyc_GIXB_3637_MONOMER | -
deamido-NAD+:ammonia ligase (AMP-forming) | H(+) + diphosphate(3-) + AMP + NAD(+) <-> NH4(+) + ATP + deamido-NAD(2-) | intracellular | 6.3.1.5, 6.3.5.1 | PputGB1_4925 or MetaCyc_GIXB_5008_MONOMER | -
Deamino-NAD+ nucleotidohydrolase | H2O + deamido-NAD(2-) <-> 2 H(+) + AMP + nicotinate beta-D-ribonucleotide | intracellular | 3.6.1.22, 3.6.1.9 | PputGB1_3628 | -
Nicotinate-nucleotide:pyrophosphate phosphoribosyltransferase (carboxylating) | 2 H(+) + 5-phosphoribosyl diphosphate + quinolinate(2-) <-> diphosphate(3-) + CO(2) + nicotinate beta-D-ribonucleotide | intracellular | 2.4.2.19 | PputGB1_0821 or MetaCyc_GIXB_851_MONOMER | -
6-hydroxynicotinate,NADH:oxygen oxidoreductase (3-hydroxylating, decarboxylating) | 2 H(+) + NADH(2-) + dioxygen + 6-hydroxynicotinate <-> CO(2) + H2O + NAD(+) + pyridine-2,5-diol | intracellular | 1.14.13.114 | PputGB1_3579 | -
2,5-dihydroxypyridine:oxygen 5,6-oxidoreductase | H(+) + N-formylmaleamate <-> dioxygen + pyridine-2,5-diol | intracellular | 1.13.11.9 | MetaCyc_GIXB_3641_MONOMER | -
6-hydroxy-3-succinoylpyridine hydrolase | 2 H(+) + 2 NADH(2-) + dioxygen + 4-(6-hydroxypyridin-3-yl)-4-oxobutanoate <-> 4-oxobutanoate + H2O + 2 NAD(+) + pyridine-2,5-diol | intracellular | 1.14.13.163, 3.7.1.- | - | -
NAD+ phosphohydrolase | H2O + NAD(+) <-> 2 H(+) + AMP + beta-nicotinamide D-ribonucleotide | intracellular | 3.6.1.22, 3.6.1.9, 6.5.1.2 | PputGB1_3628 or MetaCyc_GIXB_1352_MONOMER or MetaCyc_GIXB_3690_MONOMER | -
ATP:nicotinamide-nucleotide adenylyltransferase | H(+) + ATP + beta-nicotinamide D-ribonucleotide <-> diphosphate(3-) + NAD(+) | intracellular | 2.7.7.1, 2.7.7.18 | PputGB1_4863 | -
ATP:NAD+ 2'-phosphotransferase | H(+) + NADP(+) + ADP <-> ATP + NAD(+) | intracellular | 2.7.1.23 | PputGB1_1544 or PputGB1_0171 or PputGB1_0172 or PputGB1_0173 or PputGB1_1692 or MetaCyc_GIXB_618_MONOMER or MetaCyc_GIXB_1595_MONOMER | -
NADPH:NAD+ oxidoreductase | NADPH + NAD(+) <-> NADH(2-) + NADP(+) | intracellular | 1.6.1.1, 1.6.1.2 | PputGB1_1692 or PputGB1_0171 or PputGB1_0172 or PputGB1_0173 or PputGB1_1544 or MetaCyc_GIXB_1743_MONOMER or MetaCyc_GIXB_171_MONOMER or MetaCyc_GIXB_173_MONOMER | -
L-aspartate:NAD+ oxidoreductase (deaminating) | H(+) + H(+) + NADH(2-) + Iminoaspartate <-> L-aspartate(1-) + NAD(+) | intracellular | 1.4.1.21 | PputGB1_4381 | -
L-aspartate:oxygen oxidoreductase | H(+) + hydrogen peroxide + Iminoaspartate <-> dioxygen + L-aspartate(1-) | intracellular | 1.4.3.16 | PputGB1_4381 or MetaCyc_GIXB_4462_MONOMER or MetaCyc_GIXB_4458_MONOMER | -
L-aspartate:NADP+ oxidoreductase (deaminating) | H(+) + H(+) + Iminoaspartate + NADPH <-> L-aspartate(1-) + NADP(+) | intracellular | 1.4.1.21 | PputGB1_4381 | -
NADP+ 2'-phosphohydrolase | H2O + NADP(+) <-> NAD(+) + phosphate | intracellular | 3.1.3.- | - | -
Deamido-NAD+:L-glutamine amido-ligase (AMP-forming) | H2O + ATP + deamido-NAD(2-) + L-glutamine zwitterion <-> H(+) + diphosphate(3-) + AMP + NAD(+) + L-glutamate | intracellular | 6.3.1.5, 6.3.5.1 | PputGB1_4925 or MetaCyc_GIXB_5008_MONOMER | -
NAD nucleosidase, mitochondrial | H2O + NAD(+) <-> H(+) + nicotinamide + ADP-D-ribose | intracellular | 3.2.2.5, 3.2.2.6, 3.5.1.- | - | -
N-ribosylnicotinamide ribohydrolase | H(+) + nicotinamide + beta-D-ribose <-> beta-nicotinamide D-riboside + H2O | intracellular | 3.2.2.1, 3.2.2.3 | PputGB1_3486 | -
Nicotinamide ribonucleotide phosphohydrolase | H2O + beta-nicotinamide D-ribonucleotide <-> beta-nicotinamide D-riboside + phosphate | intracellular | 3.1.3.5 | PputGB1_1174 or PputGB1_2015 or MetaCyc_GIXB_2075_MONOMER | -
Nicotinamide amidohydrolase | H2O + nicotinamide <-> NH4(+) + nicotinate | intracellular | 3.5.1.19 | MetaCyc_GIXB_681_MONOMER or MetaCyc_GIXB_2275_MONOMER or MetaCyc_GIXB_2810_MONOMER or MetaCyc_GIXB_2897_MONOMER | -
Nicotinate D-ribonucleotide:diphosphate phosphoribosyltransferase | H(+) + nicotinate + 5-phosphoribosyl diphosphate <-> diphosphate(3-) + nicotinate beta-D-ribonucleotide | intracellular | 2.4.2.11 | PputGB1_4924 or MetaCyc_GIXB_5007_MONOMER | -
Nicotinate D-ribonucleotide phosphohydrolase | nicotinate beta-D-ribonucleotide + H2O <-> beta-D-ribosylnicotinate + phosphate | intracellular | 3.1.3.5 | PputGB1_1174 or PputGB1_2015 | -
ATP:nicotinamide-nucleotide adenylyltransferase | H(+) + nicotinate beta-D-ribonucleotide + ATP <-> diphosphate(3-) + deamido-NAD(2-) | intracellular | 2.7.7.1, 2.7.7.18 | PputGB1_4863 or MetaCyc_GIXB_4946_MONOMER | -
Nicotinamide-D-ribonucleotide amidohydrolase | H2O + beta-nicotinamide D-ribonucleotide <-> NH4(+) + nicotinate beta-D-ribonucleotide | intracellular | 3.5.1.42 | MetaCyc_GIXB_1261_MONOMER | -
Nicotinamide D-ribonucleotide phosphoribohydrolase | H2O + beta-nicotinamide D-ribonucleotide <-> H(+) + nicotinamide + D-ribose 5-phosphate | intracellular | 3.2.2.14 | - | -
glycerone phosphate:iminosuccinate alkyltransferase (cyclizing) | Iminoaspartate + glycerone phosphate <-> 2 H2O + quinolinate(2-) + phosphate | intracellular | 2.5.1.72 | PputGB1_4187 or MetaCyc_GIXB_4257_MONOMER | -
N-formylmaleamic acid amidohydrolase | H2O + N-formylmaleamate <-> H(+) + formate + maleamate | intracellular | 3.5.1.106 | PputGB1_3578 or MetaCyc_GIXB_3639_MONOMER | -

Genes: PputGB1_3577, MetaCyc_GIXB_3638_MONOMER, PputGB1_3628, PputGB1_4381, MetaCyc_GIXB_4462_MONOMER, MetaCyc_GIXB_4458_MONOMER, PputGB1_4187, MetaCyc_GIXB_4257_MONOMER, PputGB1_0821, MetaCyc_GIXB_851_MONOMER, PputGB1_3576, MetaCyc_GIXB_3637_MONOMER, PputGB1_3579, PputGB1_1174, PputGB1_2015, PputGB1_4863, MetaCyc_GIXB_4946_MONOMER, PputGB1_4925, MetaCyc_GIXB_5008_MONOMER, PputGB1_4924, MetaCyc_GIXB_5007_MONOMER, MetaCyc_GIXB_1352_MONOMER, MetaCyc_GIXB_3690_MONOMER, MetaCyc_GIXB_2075_MONOMER, PputGB1_3486, PputGB1_1544, PputGB1_0171, PputGB1_0172, PputGB1_0173, PputGB1_1692, MetaCyc_GIXB_618_MONOMER, MetaCyc_GIXB_1595_MONOMER, MetaCyc_GIXB_1743_MONOMER, MetaCyc_GIXB_171_MONOMER, MetaCyc_GIXB_173_MONOMER, PputGB1_3578, MetaCyc_GIXB_3639_MONOMER, MetaCyc_GIXB_681_MONOMER, MetaCyc_GIXB_2275_MONOMER, MetaCyc_GIXB_2810_MONOMER, MetaCyc_GIXB_2897_MONOMER, MetaCyc_GIXB_3641_MONOMER, MetaCyc_GIXB_1261_MONOMER

Subsystem: Nicotinate and nicotinamide metabolism